# Cardiolipin Biosynthesis CL(20:1(13Z)/20:1(13Z)/22:0/22:1(13Z)) (SMP0082222, PW083238)

Organism: Arabidopsis thaliana
Category: Metabolite Pathway / Metabolic

## Summary
Cardiolipin (CL) is an important component of the inner mitochondrial membrane, and it is essential for the optimal function of numerous enzymes that are involved in mitochondrial energy metabolism (Wikipedia). Cardiolipin biosynthesis occurs mainly in the mitochondria. All membrane-localized enzymes are coloured dark green in the image. First, dihydroxyacetone phosphate (or glycerone phosphate) from glycolysis is used by the chloroplastic enzyme glycerol-3-phosphate dehydrogenase [NAD(+)] to synthesize sn-glycerol 3-phosphate. Second, the mitochondrial enzyme glycerol-3-phosphate acyltransferase esterifies an acyl-group to the sn-1 position of sn-glycerol 3-phosphate to form 1-acyl-sn-glycerol 3-phosphate (lysophosphatidic acid or LPA). Third, the enzyme 1-acyl-sn-glycerol-3-phosphate acyltransferase converts LPA into phosphatidic acid (PA or 1,2-diacyl-sn-glycerol 3-phosphate) by esterifying an acyl-group to the sn-2 position of the glycerol backbone. PA is then transferred to the inner mitochondrial membrane to continue cardiolipin synthesis. Fourth, magnesium-dependent phosphatidate cytidylyltransferase catalyzes the conversion of PA into CDP-diacylglycerol. Fifth, CDP-diacylglycerol--glycerol-3-phosphate 3-phosphatidyltransferase synthesizes phosphatidylglycerophosphate (PGP). Sixth, phosphatidylglycerophosphatase and protein-tyrosine phosphatase dephosphorylates PGP to form phosphatidylglycerol (PG). Last, cardiolipin synthase catalyzes the synthesis of cardiolipin by transferring a phosphatidyl group from a second CDP-diacylglycerol to PG. It requires a divalent metal cation cofactor.

## Proteins
Cardiolipin synthase (CMP-forming), mitochondrial (CLS, Q93YW7); Phosphatidate cytidylyltransferase 1 (CDS1, O04928); 1-acyl-sn-glycerol-3-phosphate acyltransferase 3 (LPAT3, Q9SYC8); Putative dual specificity protein phosphatase DSP8 (AT2G35680, Q9ZQP1); glycerol-3-phosphate acyltransferase 1 (GPAT1, Q9SHJ5); CDP-diacylglycerol--glycerol-3-phosphate 3-phosphatidyltransferase 1, chloroplastic (PGP1, O80952); Glycerol-3-phosphate dehydrogenase [NAD(+)] 1, chloroplastic (DHAPRD, Q9SCX9)

## Metabolites
CDP-DG(20:1(13Z)/20:1(13Z)); CDP-DG(22:0/22:1(13Z)); CL(20:1(13Z)/20:1(13Z)/22:0/22:1(13Z)); Coenzyme A; Cytidine monophosphate; Cytidine triphosphate; Dihydroxyacetone phosphate; Glycerol 3-phosphate; Hydrogen Ion; LPA(20:1(13Z)/0:0); NAD; NADH; PA(20:1(13Z)/20:1(13Z)); PG(20:1(13Z)/20:1(13Z)); PGP(20:1(13Z)/20:1(13Z)); Paullinoyl-CoA; Phosphate; Pyrophosphate; Water

## Reactions
1. NADH + Dihydroxyacetone phosphate + Hydrogen Ion => NAD + Glycerol 3-phosphate; enzyme: Glycerol-3-phosphate dehydrogenase [NAD(+)], chloroplastic (DHAPRD)
2. Paullinoyl-CoA + Glycerol 3-phosphate => Coenzyme A + LPA(20:1(13Z)/0:0); enzyme: glycerol-3-phosphate acyltransferase 1 (GPAT1)
3. Paullinoyl-CoA + LPA(20:1(13Z)/0:0) => Coenzyme A + PA(20:1(13Z)/20:1(13Z)); enzyme: 1-acyl-sn-glycerol-3-phosphate acyltransferase 3 (LPAT3)
4. Transport: PA(20:1(13Z)/20:1(13Z)) [Mitochondrial Outer Membrane] => PA(20:1(13Z)/20:1(13Z)) [Mitochondrial Inner Membrane]
5. Cytidine triphosphate + PA(20:1(13Z)/20:1(13Z)) => Pyrophosphate + CDP-DG(20:1(13Z)/20:1(13Z)); enzyme: Phosphatidate cytidylyltransferase 1 (CDS1); EC 2.7.7.41
6. Glycerol 3-phosphate + CDP-DG(20:1(13Z)/20:1(13Z)) => Cytidine monophosphate + PGP(20:1(13Z)/20:1(13Z)); enzyme: CDP-diacylglycerol--glycerol-3-phosphate 3-phosphatidyltransferase 1, chloroplastic (PGP1); EC 2.7.8.5
7. Water + PGP(20:1(13Z)/20:1(13Z)) => PG(20:1(13Z)/20:1(13Z)) + Phosphate; enzyme: Putative dual specificity protein phosphatase DSP8 (AT2G35680)
8. PG(20:1(13Z)/20:1(13Z)) + CDP-DG(22:0/22:1(13Z)) => Cytidine monophosphate + CL(20:1(13Z)/20:1(13Z)/22:0/22:1(13Z)); enzyme: Cardiolipin synthase (CMP-forming), mitochondrial (CLS)

## Linked pathways
Glycolysis via Dihydroxyacetone phosphate

## References
PMID 22409430, PMID 22303259, PMID 9628582, PMID 27862469, PMID 14593172, PMID 12897259, PMID 11130712, PMID 14993207, PMID 9085581, PMID 12068104, PMID 10617197